Propanoate metabolism in Streptococcus agalactiae LMG 15081
Subsystem of AGORA2 Streptococcus agalactiae LMG 15081, a genome-scale metabolic model of Streptococcus agalactiae LMG 15081, version 2.01. It holds 9 reactions and 16 genes.

- 2-Hydroxybutyrate + Nicotinamide adenine dinucleotide <-> 2-Oxobutanoate + proton + Nicotinamide adenine dinucleotide - reduced in the cytosol. 2-Hydroxybutyrate:NAD+ Oxidoreductase (EC 1.1.1.27), encoded by SAG0081_RS116205 or WP_017646391.1 or SAG0081_RS117115 or WP_000197049.1.
- 2-Oxobutanoate + Coenzyme A -> Formate + Propanoyl-CoA in the cytosol. 2-Oxobutanoate formate lyase (EC 2.3.1.54), encoded by SAG0081_RS111715.
- hydrogenphosphate + Propanoyl-CoA -> Coenzyme A + Propanoyl phosphate in the cytosol. Phosphate acetyltransferase (EC 2.3.1.8), encoded by WP_032455382.1 or SAG0081_RS114025.
- ADP + Propanoyl phosphate <-> ATP + Propionate in the cytosol. Propionate kinase (EC 2.7.2.1), encoded by SAG0081_RS115140 or WP_000047535.1.
- (S)-methylmalonyl-CoA(5-) + Pyruvate <-> Oxaloacetate + Propanoyl-CoA in the cytosol. S 2 Methyl 3 oxopropanoyl CoA pyruvate carboxyltransferase, encoded by SAG0081_RS116725 or WP_001016473.1.
- Malonyl-CoA + Pyruvate <-> Acetyl-CoA + Oxaloacetate in the cytosol. Malonyl CoA pyruvate carboxytransferase, encoded by SAG0081_RS116725 or WP_001016473.1.
- Acetoacetate + ATP + Coenzyme A -> Acetoacetyl-CoA + AMP + Diphosphate in the cytosol. Acetoacetyl Coenzyme A:Acetate Coa-Transferase (EC 6.2.1.16), encoded by unknown gene and (WP_000894043.1 or SAG0081_RS119985).
- ATP + proton + Isobutyrate, 2-Methylpropanoate <-> 2-Methylpropanoyl phosphate + ADP in the cytosol. ATP:branched-chain-fatty-acid 1-phosphotransferase, encoded by QOR44_RS01920.
- Coenzyme A + 3-oxopropanoate + Nicotinamide adenine dinucleotide phosphate <-> proton + Malonyl-CoA + Nicotinamide adenine dinucleotide phosphate - reduced in the cytosol. 3-Oxopropanoate:NADP+ oxidoreductase (decarboxylating, CoA-acetylating), encoded by SAG0081_RS116690 or WP_000542446.1.